Alanine and aspartate metabolism in Campylobacter coli JV20
Subsystem of AGORA 1.03 Campylobacter coli JV20, a genome-scale metabolic model of Campylobacter coli JV20. It holds 9 reactions and 11 genes.

1. Alanine Racemase (ALAR), EC 5.1.1.1
   L-alanine <=> D-alanine  (cytosol)
   Genes: 864566.3.peg.409

2. D-alanine--D-alanine ligase (EC 6.3.2.4) (ALAALA)
   2 D-alanine + ATP => ADP + D-Alanyl-D-alanine + proton + hydrogenphosphate  (cytosol)
   Genes: 864566.3.peg.553

3. Argininosuccinate Lyase (ARGSL), EC 4.3.2.1
   N(omega)-(L-Arginino)succinate <=> L-argininium(1+) + Fumarate  (cytosol)
   Genes: 864566.3.peg.1666 or 864566.3.peg.382 or 864566.3.peg.916

4. argininosuccinate synthase, reversible (ARGSSr)
   L-aspartate(1-) + ATP + L-citrulline <=> AMP + N(omega)-(L-Arginino)succinate + proton + Diphosphate  (cytosol)
   Genes: 864566.3.peg.1570

5. Asparagine Synthase (Glutamine-Hydrolysing) (ASNS1), EC 6.3.5.4
   L-aspartate(1-) + ATP + L-glutamine + Water => AMP + L-asparagine + L-glutamate(1-) + proton + Diphosphate  (cytosol)

6. L-Asparagine Amidohydrolase / Cyanoamino Acid Metabolism / Nitrogen Metabolism Ec:3.5.1.1 Ec:3.5.1.38 (r0127)
   L-asparagine + Water => L-aspartate(1-) + Ammonium  (cytosol)
   Genes: 864566.3.peg.909

7. asparagine synthetase (ASNS2), EC 6.3.1.1, 6.3.5.4
   L-aspartate(1-) + ATP + Ammonium => AMP + L-asparagine + proton + Diphosphate  (cytosol)

8. L-aspartase (ASPT), EC 4.3.1.1
   L-aspartate(1-) => Fumarate + Ammonium  (cytosol)
   Genes: 864566.3.peg.45 or 864566.3.peg.859

9. Aspartate Transaminase (ASPTA), EC 2.6.1.1
   2-Oxoglutarate + L-aspartate(1-) <=> L-glutamate(1-) + Oxaloacetate  (cytosol)
   Genes: 864566.3.peg.1062 or 864566.3.peg.590

Genes: 864566.3.peg.553, 864566.3.peg.409, 864566.3.peg.1666, 864566.3.peg.382, 864566.3.peg.916, 864566.3.peg.1570, 864566.3.peg.45, 864566.3.peg.859, 864566.3.peg.1062, 864566.3.peg.590, 864566.3.peg.909